Pentose and glucuronate interconversions in Segatella salivae F0493
Subsystem of 1395125.3 (emmamglass/ProbioticsAndWomensHealth), a genome-scale metabolic model of Segatella salivae F0493. It holds 14 reactions and 13 genes.
The model file names no subsystems; reactions are grouped by the subsystem or pathway that their identifiers have in BiGG, VMH, KEGG or MetaCyc, so a group may be only a fragment of its pathway.
The model names genes by KEGG entries, such as poc:NCTC13071_01513. These are probably homologs, not this organism's own genes.

- D-Lyxulose + ATP <=> D-Xylulose5-phosphate + ADP + H+ in the cytosol. Xylulokinase (EC 2.7.1.17), encoded by poc:NCTC13071_01513.
- L-ribulose-5-phosphate <=> D-Xylulose5-phosphate in the cytosol. L-ribulose-5-phosphate 4-epimerase (EC 5.1.3.4), encoded by myr:MYRA21_3191 or poc:NCTC13071_01630.
- D-Altronate => H2O + 2-keto-3-deoxygluconate in the cytosol. D-Altronate Hydro-Lyase (2-Dehydro-3-Deoxy-D-Gluconate-Forming) (EC 4.2.1.7), encoded by poc:NCTC13071_01350.
- NAD + 2-keto-3-deoxygluconate <=> 2,5-Diketo-3-deoxy-D-gluconate + NADH + H+ in the cytosol. 2-Dehydro-3-deoxy-D-gluconate:NAD+ 5-oxidoreductase (EC 1.1.1.125, 1.1.1.127), encoded by brk:CWS35_23305.
- 5-Dehydro-4-deoxy-D-glucuronate <=> 2,5-Diketo-3-deoxy-D-gluconate in the cytosol. 5-Dehydro-4-deoxy-D-glucuronate ketol-isomerase (EC 5.3.1.17), encoded by poc:NCTC13071_02250.
- alpha-D-Ribulose + ATP <=> ADP + H+ + D-Ribulose5-phosphate in the cytosol. ATP:D-ribulose 5-phosphotransferase (EC 2.7.1.16), encoded by lpl:lp_3556.
- alpha-L-Arabinose <=> L-Ribulose in the cytosol. L-Arabinose aldose-ketose-isomerase (EC 5.3.1.4), encoded by poc:NCTC13071_01631.
- L-Ribulose + ATP <=> L-ribulose-5-phosphate + ADP + H+ in the cytosol. ATP:L-ribulose 5-phosphotransferase (EC 2.7.1.16), encoded by lpl:lp_3556.
- beta-D-Glucuronic acid <=> D-Fructuronate in the cytosol. D-glucuronate aldose-ketose-isomerase (EC 5.3.1.12), encoded by poc:NCTC13071_01793.
- D-Mannonate + NAD <=> NADH + H+ + D-Fructuronate in the cytosol. D-Mannonate:NAD+ 5-oxidoreductase (EC 1.1.1.57), encoded by poc:NCTC13071_00366.
- galacturonate <=> D-Tagaturonate in the cytosol. D-Galacturonate aldose-ketose-isomerase (EC 5.3.1.12), encoded by poc:NCTC13071_01793.
- NAD + D-Altronate <=> NADH + H+ + D-Tagaturonate in the cytosol. D-Altronate:NAD+ 3-oxidoreductase (EC 1.1.1.58), encoded by poc:NCTC13071_01672.
- Ribitol 5-phosphate + CTP <=> CDP-ribitol + PPi in the cytosol. CTP:D-ribitol-5-phosphate cytidylyltransferase (EC 2.7.7.40), encoded by poc:NCTC13071_00832.
- D-Mannonate => H2O + 2-keto-3-deoxygluconate in the cytosol. D-mannonate hydro-lyase (EC 4.2.1.8), encoded by poc:NCTC13071_00365.